Sulfur relay system - Brucella abortus 63 75
KEGG pathway babt04122
Organism: Brucella abortus 63 75 (Prokaryotes > Bacteria > Alphaproteobacteria > Brucella)
Projected from a reference pathway through KEGG orthologs, so not all of it need apply to this organism.
Class: Genetic Information Processing > Folding, sorting and degradation

[Interactions and regulation (reference wiring, genes placed by orthology)]
- DK49_693 [iscS] activates DK49_815 [TST].
- DK49_693 [iscS] activates DK49_1723 [tusA].
- moaD binds DK49_1876 [moeB].
- moaD activates DK49_475 [MOCS2B].
- DK49_693 [iscS] activates DK49_1876 [moeB].

[Genes]
- trmU (DK49_1316): tRNA (5-methylaminomethyl-2-thiouridylate)-methyltransferase [K00566; EC 2.8.1.13]
- DK49_815: rhodanese-like domain protein [K01011; EC 2.8.1.1, 2.8.1.2]
- thiS (DK49_2076): sulfur carrier protein [K03154]
- DK49_475: moaE family protein [K03635; EC 2.8.1.12]
- moaD (DK49_476): sulfur-carrier protein [K03636]
- moaC (DK49_904): molybdenum cofactor biosynthesis protein C [K03637; EC 4.6.1.17]
- moaA (DK49_718): molybdenum cofactor biosynthesis protein A [K03639; EC 4.1.99.22]
- mog (DK49_2533): molybdenum cofactor biosynthesis MOG [K03831; EC 2.7.7.75]
- DK49_1723: tRNA 2-thiouridine synthesizing protein A [K04085; EC 2.8.1.-]
- DK49_693: aminotransferase class-V family protein [K04487; EC 2.8.1.7]
- DK49_1876: thiF family protein [K21029; EC 2.7.7.80]
